blankName (saracardoso/Metabolic_Models): Metabolism of other amino acids
Organism: Homo sapiens
12 reactions and 9 genes.

1. MAR07128, EC 2.7.7.4
   ATP + H+ + selenate => adenylylselenate + PPi  (cytosol)
   Genes: PAPSS1 or PAPSS2

2. MAR07129, EC 2.7.1.25
   adenylylselenate + ATP => 3-phosphoadenylylselenate + ADP + H+  (cytosol)
   Genes: PAPSS1 or PAPSS2

3. MAR07130
   3-phosphoadenylylselenate + NADPH => H+ + NADP+ + PAP + selenite  (cytosol)

4. MAR07131, EC 1.8.1.9
   4 H+ + 3 NADPH + selenite <=> 3 H2O + 3 NADP+ + selenide  (cytosol)
   Genes: TXNRD2 or TXNRD3 or TXNRD1

5. MAR07133, EC 4.4.1.16
   alanine + H+ + pyridoxal-phosphate + selenide <=> pyridoxine-phosphate + selenocysteine  (cytosol)
   Genes: SCLY

6. MAR07140, EC 2.1.1.9
   H+ + SAH + se-methyl-L-selenocysteine <=> SAM + selenocysteine  (cytosol)

7. MAR07137, EC 4.4.1.1
   H2O + selenomethionine <=> 2-oxobutyrate + H+ + methaneselenol + NH3  (cytosol)
   Genes: CTH

8. MAR07141, EC 4.4.1.16
   H2O + se-methyl-L-selenocysteine => H+ + methaneselenol + NH3 + pyruvate  (cytosol)
   Genes: SCLY

9. MAR07647, EC 1.4.3.3
   D-alanine + H2O + O2 => H+ + H2O2 + NH3 + pyruvate  (peroxisome)
   Genes: DAO Closed in the default model.

10. MAR08689, EC 1.4.3.3
   D-arginine + H2O + O2 => 5-guanidino-2-oxopentanoate + H+ + H2O2 + NH3  (peroxisome)
   Genes: DAO

11. MAR08690, EC 1.4.3.3
   D-ornithine + H2O + O2 => 5-amino-2-oxopentanoic acid + H+ + H2O2 + NH3  (peroxisome)
   Genes: DAO

12. MAR13083
   H+ + hypotaurine + NADH + O2 => H2O + NAD+ + taurine  (cytosol)
   Genes: FMO1
   Evidence: PMID 32156684